Pathway: Biosynthesis of various plant secondary metabolites - Oryza sativa japonica (Japanese rice) (RAPDB)
KEGG pathway dosa00999
Organism: Oryza sativa japonica (Japanese rice) (RAPDB) (Eukaryotes > Plants > Monocots > Grass family)
Derived from the reference map by orthology, which does not show that the pathway is active here.
Class: Metabolism > Biosynthesis of other secondary metabolites

## Mugineic acid biosynthesis, methionine => 3-epihydroxymugineic acid (module M00953, partly present)
1) L-Methionine => S-Adenosyl-L-methionine. Orthophosphate + Diphosphate + S-Adenosyl-L-methionine <=> ATP + L-Methionine + H2O (R00177, EC 2.5.1.6). Catalysed by S-adenosylmethionine synthetase: (RAP-DB) Os01g0293000 (Os01g0293000), (RAP-DB) Os05g0135700 (Os05g0135700).
2) S-Adenosyl-L-methionine => Nicotianamine. 3 S-Adenosyl-L-methionine <=> 3 5'-Methylthioadenosine + Nicotianamine (R00075, EC 2.5.1.43). Catalysed by nicotianamine synthase: (RAP-DB) Os03g0307200 (Os03g0307200), (RAP-DB) Os03g0307300 (Os03g0307300), (RAP-DB) Os07g0689600 (Os07g0689600).
3) Nicotianamine => 3''-Deamino-3''-oxonicotianamine. Reaction R07277. No gene is listed for this step.
4) 3''-Deamino-3''-oxonicotianamine => 2'-Deoxymugineic acid. 2'-Deoxymugineic acid + NAD+ <=> 3''-Deamino-3''-oxonicotianamine + NADH + H+ (R07141, EC 1.1.1.285). Catalysed by 3''-deamino-3''-oxonicotianamine reductase: Os03g0237100, Os04g0167800, Os04g0447500, Os04g0447600, Os04g0447700, Os10g0113000, Os10g0113100, Os10g0113900, Os10g0114300. Alternatively: 2'-Deoxymugineic acid + NADP+ <=> 3''-Deamino-3''-oxonicotianamine + NADPH + H+ (R07142, EC 1.1.1.285). Catalysed by 3''-deamino-3''-oxonicotianamine reductase: Os03g0237100, Os04g0167800, Os04g0447500, Os04g0447600, Os04g0447700, Os10g0113000, Os10g0113100, Os10g0113900, Os10g0114300.
5) 2'-Deoxymugineic acid => Mugineic acid. 2'-Deoxymugineic acid + 2-Oxoglutarate + Oxygen <=> Mugineic acid + Succinate + CO2 (R07185, EC 1.14.11.24). Catalysed by 2'-deoxymugineic-acid 2'-dioxygenase / mugineic-acid 3-dioxygenase: Os07g0169600, Os07g0169700.
6) Mugineic acid => 3-Epihydroxymugineic acid. Mugineic acid + 2-Oxoglutarate + Oxygen <=> 3-Epihydroxymugineic acid + Succinate + CO2 (R07186, EC 1.14.11.25). Catalysed by 2'-deoxymugineic-acid 2'-dioxygenase / mugineic-acid 3-dioxygenase: Os07g0169600, Os07g0169700.
7) From the product of step 4: 2'-Deoxymugineic acid => 3-Epihydroxy-2'-deoxymugineic acid. 2'-Deoxymugineic acid + 2-Oxoglutarate + Oxygen <=> 3-Epihydroxy-2'-deoxymugineic acid + Succinate + CO2 (R07187, EC 1.14.11.25). Catalysed by 2'-deoxymugineic-acid 2'-dioxygenase / mugineic-acid 3-dioxygenase: Os07g0169600, Os07g0169700.
8) 3-Epihydroxy-2'-deoxymugineic acid => 3-Epihydroxymugineic acid. 3-Epihydroxy-2'-deoxymugineic acid + 2-Oxoglutarate + Oxygen <=> 3-Epihydroxymugineic acid + Succinate + CO2 (R12826, EC 1.14.11.24). Catalysed by 2'-deoxymugineic-acid 2'-dioxygenase / mugineic-acid 3-dioxygenase: Os07g0169600, Os07g0169700.

## Further reactions
* Indoleglycerol phosphate => Indole. Indoleglycerol phosphate <=> Indole + D-Glyceraldehyde 3-phosphate (R02340, EC 4.1.2.8). Catalysed by indole-3-glycerol-phosphate lyase: Os03g0797400, Os03g0797550.
* DIBOA => DIBOA-glucoside. UDP-glucose + DIBOA <=> UDP + DIBOA-glucoside (R07426, EC 2.4.1.202). Catalysed by UDP-glucosyltransferase BX8/BX9: Os03g0824600, Os07g0240600, Os07g0240700, Os11g0441500, Os11g0444000.
* cis-beta-D-Glucosyl-2-hydroxycinnamate => cis-2-Hydroxycinnamate. cis-beta-D-Glucosyl-2-hydroxycinnamate + H2O <=> cis-2-Hydroxycinnamate + D-Glucose (R04998, EC 3.2.1.21). Catalysed by beta-glucosidase: Os01g0930800, Os03g0212800, Os04g0474500, Os04g0474800, Os04g0474900, Os05g0365600, Os05g0366000, Os05g0366600, Os06g0683300, Os08g0509200, Os08g0509400, Os09g0491100, Os09g0511600.
* 3-Dehydroshikimate => 3,5-Dehydroshikimate. 3-Dehydroshikimate + NADP+ <=> 3,5-Dehydroshikimate + NADPH + H+ (R12885, EC 1.1.1.25). Catalysed by 3-dehydroquinate dehydratase / shikimate dehydrogenase: Os01g0375200, Os01g0375500.
* Gallate => 1-O-Galloyl-beta-D-glucose. UDP-glucose + Gallate <=> UDP + 1-O-Galloyl-beta-D-glucose (R03297, EC 2.4.1.136). Catalysed by gallate 1-beta-glucosyltransferase: Os01g0686200.

## Other genes on the map
* Os09g0511700: Similar to Prunasin hydrolase isoform PH
